allOutput (diCenzo-GC/S_meliloti_pSymA_swapping): beta-Alanine metabolism
Organism: an organism or community that the file does not name
4 reactions and 5 genes.
The model file names no subsystems; reactions are grouped by the subsystem or pathway that their identifiers have in BiGG, VMH, KEGG or MetaCyc, so a group may be only a fragment of its pathway.

1. Malonyl-CoA carboxy-lyase (rxn00174), EC 4.1.1.9
   H+ + Malonyl-CoA ⇌ CO2 + Acetyl-CoA  (cytosol)
   Genes: Annotation_Ak83.CDS.7990

2. 3-Oxopropanoate:NAD+ oxidoreductase (decarboxylating, (rxn00501_c0), EC 1.2.1.18, 1.2.1.27
   CoA + NAD + 3-Oxopropanoate ⇌ NADH + CO2 + Acetyl-CoA  (cytosol)
   Genes: smc00781 or (smc00781)

3. L-Alanine:3-oxopropanoate aminotransferase (rxn00656_c0), EC 2.6.1.18
   L-Alanine + 3-Oxopropanoate ⇌ Pyruvate + beta-Alanine  (cytosol)
   Genes: (smc04388 or smc01534) or ((smc04388 or smc01534))

4. Pantoate beta alanine ligase AMP forming (rxn01791_c0), EC 6.3.2.1
   ATP + beta-Alanine + Pantoate → PAN + PPi + AMP  (cytosol)
   Genes: smc01880 or (smc01880)

Genes: Annotation_Ak83.CDS.7990, smc00781, smc04388, smc01534, smc01880